One subsystem of Acaryochloris_sp__CCMEE_5410_SEED_model (sandialabs/RetSynth), a genome-scale metabolic model of Acaryochloris sp. CCMEE 5410: 16 reactions and 21 genes.
The model file names no subsystems; reactions are grouped by the subsystem or pathway that their identifiers have in BiGG, VMH, KEGG or MetaCyc, so a group may be only a fragment of its pathway.

1. L-Homoserine:NADP+ oxidoreductase, EC 1.1.1.3
   NADP + L-Homoserine ⇌ H+ + L-Aspartate4-semialdehyde + NADPH  (cytosol_0)
   Genes: kb|g.735.peg.2457 or kb|g.735.peg.1338

2. L-Homoserine:NAD+ oxidoreductase, EC 1.1.1.3
   NAD + L-Homoserine ⇌ H+ + L-Aspartate4-semialdehyde + NADH  (cytosol_0)
   Genes: kb|g.735.peg.2457 or kb|g.735.peg.1338

3. 3-Phospho-D-glycerate:NAD+ 2-oxidoreductase, EC 1.1.1.95
   NAD + 3-Phosphoglycerate ⇌ H+ + NADH + 3-Phosphonooxypyruvate  (cytosol_0)
   Genes: kb|g.735.peg.7291

4. 3-Phosphoserine:2-oxoglutarate aminotransferase, EC 2.6.1.52
   phosphoserine + 2-Oxoglutarate ⇌ 3-Phosphonooxypyruvate + L-Glutamate  (cytosol_0)
   Genes: kb|g.735.peg.395

5. Aminoacetic acid:oxygen oxidoreductase (deaminating), EC 1.4.3.3
   H2O + O2 + Glycine → NH3 + Glyoxalate + H2O2  (cytosol_0)
   Genes: kb|g.735.peg.6234 or kb|g.735.peg.6674

6. ATP:L-homoserine O-phosphotransferase, EC 2.7.1.39
   ATP + L-Homoserine ⇌ O-Phospho-L-homoserine + ADP  (cytosol_0)
   Genes: kb|g.735.peg.2008 or kb|g.735.peg.864

7. O-Phospho-L-homoserine phospho-lyase (adding water), EC 4.2.99.2
   H2O + O-Phospho-L-homoserine → L-Threonine + H+ + Phosphate  (cytosol_0)
   Genes: kb|g.735.peg.6797 or kb|g.735.peg.2251

8. L-threonine ammonia-lyase, EC 4.3.1.19
   L-Threonine → NH3 + 2-Oxobutyrate  (cytosol_0)
   Genes: kb|g.735.peg.3317

9. ATP:L-aspartate 4-phosphotransferase, EC 2.7.2.4
   H+ + ATP + L-Aspartate ⇌ 4-Phospho-L-aspartate + ADP  (cytosol_0)
   Genes: kb|g.735.peg.286

10. L-Aspartate-4-semialdehyde:NADP+ oxidoreductase (phosphorylating), EC 1.2.1.11
   4-Phospho-L-aspartate + NADPH → NADP + L-Aspartate4-semialdehyde + Phosphate  (cytosol_0)
   Genes: kb|g.735.peg.3583

11. glycine:lipoylprotein oxidoreductase (decarboxylating and, EC 1.4.4.2
   H+ + Lipoylprotein + Glycine → CO2 + S-Aminomethyldihydrolipoylprotein  (cytosol_0)
   Genes: kb|g.735.peg.1681

12. S-aminomethyldihydrolipoylprotein:(6S)-tetrahydrofolate, EC 2.1.2.10
   Tetrahydrofolate + S-Aminomethyldihydrolipoylprotein → NH3 + 5-10-Methylenetetrahydrofolate + Dihydrolipolprotein  (cytosol_0)
   Genes: kb|g.735.peg.5617 and kb|g.735.peg.5713

13. 5,10-Methylenetetrahydrofolate:glycine hydroxymethyltransferase, EC 2.1.2.1
   H2O + 5-10-Methylenetetrahydrofolate + Glycine ⇌ Tetrahydrofolate + L-Serine  (cytosol_0)
   Genes: kb|g.735.peg.200

14. L-Serine hydro-lyase (adding indoleglycerol-phosphate), EC 4.2.1.20
   Indoleglycerol phosphate + L-Serine → L-Tryptophan + Glyceraldehyde3-phosphate + H2O  (cytosol_0)
   Genes: kb|g.735.peg.1165 and kb|g.735.peg.5716

15. L-Serine:pyruvate aminotransferase, EC 2.6.1.51
   Pyruvate + L-Serine ⇌ Hydroxypyruvate + L-Alanine  (cytosol_0)
   Genes: kb|g.735.peg.6206 and kb|g.735.peg.6206

16. dihydrolipoylprotein:NAD+ oxidoreductase, EC 1.8.1.4
   NAD + Dihydrolipolprotein ⇌ H+ + NADH + Lipoylprotein  (cytosol_0)
   Genes: kb|g.735.peg.3351 or (kb|g.735.peg.5617 and unknown genes or (kb|g.735.peg.5617 and kb|g.735.peg.1681)

Genes: kb|g.735.peg.2457, kb|g.735.peg.1338, kb|g.735.peg.7291, kb|g.735.peg.3317, kb|g.735.peg.1681, kb|g.735.peg.6797, kb|g.735.peg.2251, kb|g.735.peg.1165, kb|g.735.peg.5716, kb|g.735.peg.6206, kb|g.735.peg.6234, kb|g.735.peg.6674, kb|g.735.peg.395, kb|g.735.peg.2008, kb|g.735.peg.864, kb|g.735.peg.200, kb|g.735.peg.286, kb|g.735.peg.5617, kb|g.735.peg.5713, kb|g.735.peg.3583, kb|g.735.peg.3351

Subsystem: Glycine, serine and threonine metabolism